De Novo Triacylglycerol Biosynthesis TG(18:3(6Z,9Z,12Z)/22:4(7Z,10Z,13Z,16Z)/18:4(6Z,9Z,12Z,15Z)) (SMP0024639, PW025514)

Organism: Homo sapiens
Category: Metabolite Pathway / Metabolic

Reactions:
1. NADH + Dihydroxyacetone phosphate + Hydrogen Ion => NAD + Glycerol 3-phosphate; catalysed by Glycerol-3-phosphate dehydrogenase [NAD(+)], cytoplasmic (GPD1)
2. gamma-Linolenoyl-CoA + Glycerol 3-phosphate => Coenzyme A + LPA(18:3(6Z,9Z,12Z)/0:0); catalysed by Glycerol-3-phosphate acyltransferase 1, mitochondrial (GPAM)
3. LPA(18:3(6Z,9Z,12Z)/0:0) + Adrenoyl-CoA => Coenzyme A + PA(18:3(6Z,9Z,12Z)/22:4(7Z,10Z,13Z,16Z)); catalysed by 1-acyl-sn-glycerol-3-phosphate acyltransferase alpha (AGPAT1)
4. Water + PA(18:3(6Z,9Z,12Z)/22:4(7Z,10Z,13Z,16Z)) => DG(18:3(6Z,9Z,12Z)/22:4(7Z,10Z,13Z,16Z)/0:0) + Phosphate; catalysed by Phosphatidate phosphatase LPIN1 (LPIN1)
5. DG(18:3(6Z,9Z,12Z)/22:4(7Z,10Z,13Z,16Z)/0:0) + Stearidonoyl-CoA => Coenzyme A + TG(18:3(6Z,9Z,12Z)/22:4(7Z,10Z,13Z,16Z)/18:4(6Z,9Z,12Z,15Z)); catalysed by Diacylglycerol O-acyltransferase 1 (DGAT1)

Linked pathways:
Glycolysis via Dihydroxyacetone phosphate

Proteins:
Glycerol-3-phosphate acyltransferase 1, mitochondrial (GPAM, Q9HCL2); Glycerol-3-phosphate dehydrogenase [NAD(+)], cytoplasmic (GPD1, P21695); 1-acyl-sn-glycerol-3-phosphate acyltransferase alpha (AGPAT1, Q99943); Diacylglycerol O-acyltransferase 1 (DGAT1, O75907); Phosphatidate phosphatase LPIN1 (LPIN1, Q14693)

Metabolites:
Adrenoyl-CoA; Coenzyme A; DG(18:3(6Z,9Z,12Z)/22:4(7Z,10Z,13Z,16Z)/0:0); Dihydroxyacetone phosphate; Glycerol 3-phosphate; Hydrogen Ion; LPA(18:3(6Z,9Z,12Z)/0:0); NAD; NADH; PA(18:3(6Z,9Z,12Z)/22:4(7Z,10Z,13Z,16Z)); Phosphate; Stearidonoyl-CoA; TG(18:3(6Z,9Z,12Z)/22:4(7Z,10Z,13Z,16Z)/18:4(6Z,9Z,12Z,15Z)); Water; gamma-Linolenoyl-CoA

Summary:
A triglyceride (TG, triacylglycerol, TAG, or triacylglyceride) is an ester derived from glycerol and three fatty acids. Triglycerides are the main constituents of body fat in humans and other animals, as well as vegetable fat. They are also present in the blood to enable the bidirectional transference of adipose fat and blood glucose from the liver, and are a major component of human skin oils. (Wikipedia) De novo biosynthesis of triglycerides is also known as the phosphatidic acid pathway, and it is mainly associated with the liver and adipose tissue. All membrane-localized enzymes are coloured dark green in the image. First, dihydroxyacetone phosphate (or glycerone phosphate) from glycolysis is used by the cytosolic enzyme glycerol-3-phosphate dehydrogenase [NAD(+)] to synthesize sn-glycerol 3-phosphate. Second, the mitochondrial outer membrane enzyme glycerol-3-phosphate acyltransferase esterifies an acyl-group to the sn-1 position of sn-glycerol 3-phosphate to form 1-acyl-sn-glycerol 3-phosphate (lysophosphatidic acid or LPA). The next three steps are localized to the endoplasmic reticulum membrane. The enzyme 1-acyl-sn-glycerol-3-phosphate acyltransferase converts LPA into phosphatidic acid (1,2-diacyl-sn-glycerol 3-phosphate) by esterifying an acyl-group to the sn-2 position of the glycerol backbone. Next, magnesium-dependent phosphatidate phosphatase catalyzes the conversion of phosphatidic acid into diacylglycerol. Last, the enzyme diacylglycerol O-acyltransferase synthesizes triacylglycerol from diacylglycerol and a fatty acyl-CoA.

References:
PMID 18238778, PMID 21873652, PMID 16214399, PMID 8944226, PMID 24549054, PMID 7772607, PMID 14702039, PMID 17974005